S1SBMLmodel (Benjamin-Reyes-S/MitoCore-curation-workflow): Boundary Conditions - Biomarkers
Organism: Homo sapiens
21 reactions and 19 genes.

- Fumarate [external] -> Fumarate [cytosol]. FUMt MitoCore Fumarate transport, no gene assigned. Closed in the default model.
- Succinate [cytosol] -> Succinate [external]. SUMt MitoCore Succinate transport, no gene assigned.
- L-Citrulline [cytosol] -> L-Citrulline [external]. r0817 Citrulline transport, no gene assigned. Closed in the default model.
- Propanoate [external] -> Propanoate [cytosol]. PPAt Propanoate transport, diffusion, no gene assigned. Closed in the default model.
- H [external] + 2-Hydroxybutanoic acid [external] -> H [cytosol] + 2-Hydroxybutanoic acid [cytosol]. 2HBt2 2-hydroxybutyrate cotransport with proton, encoded by SLC16A7 or SLC16A3 or SLC16A1. Closed in the default model.
- H [cytosol] + Citrate [cytosol] -> H [external] + Citrate [external]. r1088 Citrate transport, no gene assigned.
- Isocitrate [cytosol] -> Isocitrate [external]. ICITt MitoCore Isocitrate transport, no gene assigned.
- Bilirubin [cytosol] -> Bilirubin [external]. r1512 Bilirubin transport, no gene assigned.
- N-(L-Arginino)succinate [external] -> N-(L-Arginino)succinate [cytosol]. ARGSUCt MitoCore Argininosuccinate transport, no gene assigned. Closed in the default model.
- (S)-Malate [external] -> (S)-Malate [cytosol]. MAL Lte Malate transport, no gene assigned. Closed in the default model.
- Oxaloacetate [external] -> Oxaloacetate [cytosol]. OAAt MitoCore Oxaloacetate transport, no gene assigned. Closed in the default model.
- 2-Oxoglutarate [external] -> 2-Oxoglutarate [cytosol]. AKGt MitoCore 2-Oxoglutarate transport, no gene assigned. Closed in the default model.
- 3-Mercaptolactate [external] -> 3-Mercaptolactate [cytosol]. MERCPLACt MitoCore 3-Mercaptolactate transport, no gene assigned. Closed in the default model.
- Ammonia [cytosol] + H [external] -> Ammonia [external] + H [cytosol]. NH4t3r ammonia transport via proton antiport, encoded by RHAG.
- Ammonia [external] + H [cytosol] -> Ammonia [cytosol] + H [external]. NH4t3r ammonia transport via proton antiport, encoded by RHAG.
- H [external] + Acetate [external] -> H [cytosol] + Acetate [cytosol]. ACt2r acetate reversible transport via proton symport, encoded by SLC16A8 or SLC16A6 or SLC16A7 or SLC16A3 or SLC16A1 or SLC16A4 or SLC16A5.
- H [cytosol] + Acetate [cytosol] -> H [external] + Acetate [external]. ACt2r acetate reversible transport via proton symport, encoded by SLC16A8 or SLC16A6 or SLC16A7 or SLC16A3 or SLC16A1 or SLC16A4 or SLC16A5.
- Choline [external] -> Choline [cytosol]. CHOLtu Choline uniport, encoded by SLC44A1 or SLC22A2 or SLC44A2 or SLC44A5 or SLC44A3 or SLC22A1 or SLC22A5 or SLC44A4. Closed in the default model.
- Choline [cytosol] -> Choline [external]. CHOLtu Choline uniport, encoded by SLC44A1 or SLC22A2 or SLC44A2 or SLC44A5 or SLC44A3 or SLC22A1 or SLC22A5 or SLC44A4.
- Urea [external] -> Urea [cytosol]. UREAt Urea transport via facilitate diffusion, encoded by AQP9 or SLC14A2 or SLC14A1. Closed in the default model.
- Urea [cytosol] -> Urea [external]. UREAt Urea transport via facilitate diffusion, encoded by AQP9 or SLC14A2 or SLC14A1.